Tyrosine metabolism in Homo sapiens
Subsystem of blankName (saracardoso/Metabolic_Models), a genome-scale metabolic model of Homo sapiens. It holds 53 reactions and 40 genes.

1. MAR04681, EC 4.1.1.28
   H+ + phenylalanine => CO2 + phenethylamine  (cytosol)
   Genes: DDC Closed in the default model.

2. MAR04682, EC 1.4.3.4, 1.4.3.21
   H2O + O2 + phenethylamine => H+ + H2O2 + NH3 + phenylacetaldehyde  (cytosol)
   Genes: AOC1 or MAOB or AOC3 or AOC2 or MAOA Closed in the default model.

3. MAR04683, EC 1.2.1.5, 1.2.1.39
   H2O + NAD+ + phenylacetaldehyde => 2 H+ + NADH + phenylacetate  (cytosol)
   Genes: ALDH3B1 or ALDH3A1 or ALDH3B2 or ALDH1A3
   Evidence: PMID 15230339 Closed in the default model.

4. MAR04686, EC 1.2.1.5
   2 H+ + NADPH + phenylacetate => H2O + NADP+ + phenylacetaldehyde  (cytosol)
   Genes: ALDH3B1 or ALDH3A1 or ALDH3B2 or ALDH1A3
   Evidence: PMID 17379813, 18621017 Closed in the default model.

5. Formation of Tyraminium
   H+ + NADPH + O2 + phenethylamine => H2O + NADP+ + tyramine  (cytosol)
   Evidence: PMID 23683503 Closed in the default model.

6. MAR08535, EC 2.8.2.1
   PAPS + tyramine => H+ + PAP + tyramine-O-sulfate  (cytosol)
   Genes: SULT1A1 or SULT1A2 or SULT1A4 or SULT1A3 Closed in the default model.

7. Formation of Dopamine
   H+ + NADPH + O2 + tyramine => dopamine + H2O + NADP+  (cytosol)
   Evidence: PMID 23683503 Closed in the default model.

8. MAR07689, EC 2.8.2.1
   dopamine + PAPS => dopamine-3-O-sulfate + H+ + PAP  (cytosol)
   Genes: SULT1A1 or SULT1A2 or SULT1A4 or SULT1A3

9. Dopamine 4-O-Sulfotransferase, EC 2.8.2.1
   dopamine + PAPS => H+ + PAP + Dopamine 4-O-Sulphate  (cytosol)
   Genes: SULT1A1 or SULT1A3
   Evidence: PMID 23683503

10. Dopamine 4-O-Glucuronidation, EC 2.4.1.17
   dopamine + UDP-glucuronate => H+ + UDP + Dopamine-4-O-Glucuronide  (cytosol)
   Genes: (CHPF and CHSY1) or CSGALNACT1 or CSGALNACT2 or CHSY3
   Evidence: PMID 19116261

11. Dopamine 3-O-Glucuronidation, EC 2.4.1.17
   dopamine + UDP-glucuronate => H+ + UDP + Dopamine-3-O-Glucuronide  (cytosol)
   Genes: (CHPF and CHSY1) or CSGALNACT1 or CSGALNACT2 or CHSY3
   Evidence: PMID 23683503

12. Tyrosinase: Dopamine Oxidation, EC 1.14.18.1
   2 dopamine + O2 => 2 dopamine-O-quinone + 2 H2O  (cytosol)
   Genes: TYR
   Evidence: PMID 10563835

13. Dopamine-O-Quinone Cysteine Addition
   cysteine + dopamine-O-quinone => 5-S-Cysteinyldopamine  (cytosol)
   Evidence: PMID 9952424 Closed in the default model.

14. MAR04702, EC 4.1.1.-
   homogentisate + NADPH + O2 => CO2 + gentisate aldehyde + H2O + NADP+  (cytosol)

15. MAR04703, EC 1.2.1.29
   gentisate aldehyde + H2O + NAD+ => 2,5-dihydroxybenzoate + 2 H+ + NADH  (cytosol)
   Genes: AOX1
   Evidence: PMID 11569919, 16143537

16. MAR04704, EC 1.2.3.1
   gentisate aldehyde + H2O + O2 => 2,5-dihydroxybenzoate + H+ + H2O2  (cytosol)
   Genes: AOX1
   Evidence: PMID 11569919, 16143537 Closed in the default model.

17. MAR07701, EC 1.11.1.-, 1.6.3.1
   H+ + NADPH + O2 => H2O2 + NADP+  (cytosol)
   Genes: DUOX1 or DUOX2 Closed in the default model.

18. MAR08094
   noradrenaline + PAPS => H+ + norepinephrine sulfate + PAP  (cytosol)
   Genes: SULT1A3

19. MAR08529, EC 1.4.3.6, 1.4.3.21, 1.4.3.22
   H2O + methylamine + O2 => formaldehyde + H+ + H2O2 + NH3  (cytosol)
   Genes: AOC1 or AOC3 or AOC2 Closed in the default model.

20. MAR03935, EC 4.4.1.22
   formaldehyde + GSH <=> hydroxymethylglutathione  (cytosol)
   Genes: HMGCL

21. MAR08530, EC 1.1.1.1
   formaldehyde + GSH + NAD+ => formylglutathione + H+ + NADH  (cytosol)
   Genes: ADHFE1 or ADH6 or ADH1A or ADH7 or ADH1B or ADH5 or ADH4 or ADH1C Closed in the default model.

22. MAR08534, EC 2.8.2.1
   PAPS + triiodothyronine => 3,5,3-triiodothyronine-4-sulfate + H+ + PAP  (cytosol)
   Genes: SULT1A1 or SULT1A2 or SULT1A4 or SULT1A3 Closed in the default model.

23. MAR08537, EC 1.14.16.2
   O2 + tetrahydrobiopterin + tyrosine => 4alpha-hydroxytetrahydrobiopterin + L-dopa  (cytosol)
   Genes: TH Closed in the default model.

24. MAR08542, EC 1.14.18.1
   2 L-dopa + O2 => 2 H2O + 2 L-dopaquinone  (cytosol)
   Genes: TYR

25. MAR08541, EC 1.14.18.1
   O2 + 2 tyrosine => 2 L-dopa  (cytosol)
   Genes: TYR Closed in the default model.

26. Methylamine Oxidase, EC 1.4.3.6
   H2O + methylamine + O2 => formaldehyde + H2O2 + NH4+  (cytosol)
   Genes: AOC1 or AOC3 or AOC2
   Evidence: PMID 11136547, 14715500, 9131641 Closed in the default model.

27. Acetylation of Tyrosine, EC 2.3.1.1
   acetyl-CoA + tyrosine => CoA + H+ + N-Acetyl-Tyrosine  (mitochondria)
   Evidence: PMID 7705801, 2507878, 11005799 Closed in the default model.

28. Alternative Route for Formation of Succinylacetone, from Fumarylacetoacetate
   fumarylacetoacetate + H+ + NADH => NAD+ + Succinyl-Acetoacetate  (cytosol)
   Evidence: PMID 270706, 8790725, 12052898, 16448836, 7246125, 8776026

29. Alternative Route for Formation of Succinylacetone, from Succinyl-Acetoacetate
   H+ + Succinyl-Acetoacetate => CO2 + Succinylacetone  (cytosol)
   Evidence: PMID 270706, 8790725, 12052898, 16448836, 7246125, 8776026

30. Alternative Route for Formation of Succinylacetone, from Maleylacetoacetate
   4-maleylacetoacetate + H+ + NADH => NAD+ + Succinyl-Acetoacetate  (cytosol)
   Evidence: PMID 270706, 8790725, 12052898, 16448836, 7246125, 8776026 Closed in the default model.

31. Formation of Vanilpyruvic Acid from Vanilalanine, EC 2.6.1.2
   3-O-methyldopa + AKG => glutamate + Vanilpyruvic Acid  (cytosol)
   Genes: GPT2 or GPT Closed in the default model.

32. Formation of Vanil-Lactate
   H+ + NADH + Vanilpyruvic Acid => NAD+ + Vanil-Lactate  (cytosol) Closed in the default model.

33. Acetylation of 3-Methoxy-Tyrosine
   acetyl-CoA + 3-O-methyldopa => CoA + H+ + N-Acetylvanilalanine  (mitochondria) Closed in the default model.

34. 3, 4-Dihydroxyphenylethanol:NADP+ Reductase, EC 1.1.1.2
   3,4-dihydroxyphenylacetaldehyde + H+ + NADPH => NADP+ + 3,4-Dihydroxyphenylethanol  (cytosol)
   Genes: AKR1A1
   Evidence: PMID 10797558

35. Gamma-Glutamyltransferase, EC 2.3.2.2
   H2O + 5-S-glutathionyl-L-dopa => glutamate + 5-S-Cysteinylglycine Dopa  (extracellular)
   Genes: GGT5
   Evidence: PMID 9195564 Closed in the default model.

36. Cysteinylglycine Dipeptidase
   H2O + 5-S-Cysteinylglycine Dopa => glycine + 5-S-cysteinyldopa  (extracellular)
   Evidence: PMID 9195564 Closed in the default model.

37. MAR04685, EC 1.2.1.5, 1.2.1.39
   H2O + NAD+ + phenylacetaldehyde => 2 H+ + NADH + phenylacetate  (mitochondria)
   Genes: ALDH3B1 or ALDH3A1 or ALDH3B2 or ALDH1A3
   Evidence: PMID 15230339 Closed in the default model.

38. MAR04687, EC 1.2.1.5
   2 H+ + NADPH + phenylacetate => H2O + NADP+ + phenylacetaldehyde  (mitochondria)
   Genes: ALDH3B1 or ALDH3A1 or ALDH3B2 or ALDH1A3
   Evidence: PMID 17379813, 18621017 Closed in the default model.

39. MAR06988, EC 1.11.1.8
   2 H+ + H2O2 + 2 iodide => 2 H2O + iodine  (cytosol)
   Genes: TPO

40. MAR08543, EC 1.11.1.8
   3-iodo-L-tyrosine + iodine => 3,5-diiodo-L-tyrosine + H+ + iodide  (cytosol)
   Genes: TPO

41. MAR08544, EC 1.11.1.8
   iodine + tyrosine => 3-iodo-L-tyrosine + H+ + iodide  (cytosol)
   Genes: TPO

42. MAR08533, EC 1.14.18.1
   2 2-carboxy-2,3-dihydro-5,6-dihydroxyindole + O2 => 2 H2O + 2 L-dopachrome  (cytosol)
   Genes: TYR Closed in the default model.

43. MAR09733
   H+ + L-dopachrome => CO2 + 5,6-dihydroxyindole  (cytosol) Closed in the default model.

44. MAR09734, EC 1.14.18.1
   O2 + 2 5,6-dihydroxyindole => 2 H2O + 2 indole-5,6-quinone  (cytosol)
   Genes: TYR Closed in the default model.

45. MAR08540
   5,6-dihydroxyindole-2-carboxylate + O2 + indole-5,6-quinone => H2O + eumelanin  (cytosol) Closed in the default model.

46. RE3198C
   H+ + L-dopachrome + NADH => 2-carboxy-2,3-dihydro-5,6-dihydroxyindole + NAD+  (cytosol)
   Evidence: PMID 11744399 Closed in the default model.

47. L-Dopachrome Decarboxylation
   H+ + L-dopachrome => CO2 + dopaminochrome  (cytosol)
   Evidence: PMID 23683503 Closed in the default model.

48. Tyrosinase: 5, 6-Dihydroxyindole Oxygen Oxidoreductase, EC 1.14.18.1
   2 dopaminochrome + O2 => 2 H2O + 2 indole-5,6-quinone  (cytosol)
   Genes: TYR
   Evidence: PMID 24548101 Closed in the default model.

49. Leukoaminochrome Autoxidation
   leukoaminochrome + O2 => H2O2 + 2,3-Dihydro-1H-Indole-5,6-Dione  (cytosol)
   Evidence: PMID 22966478 Closed in the default model.

50. Dt-Diaphorase: NADP Quinone Oxireductase
   H+ + NADPH + 2,3-Dihydro-1H-Indole-5,6-Dione => leukoaminochrome + NADP+  (cytosol)
   Genes: NQO1
   Evidence: PMID 22966478 Closed in the default model.

51. Dt-Diaphorase: NAD Quinone Oxireductase
   H+ + NADH + 2,3-Dihydro-1H-Indole-5,6-Dione => leukoaminochrome + NAD+  (cytosol)
   Genes: NQO1
   Evidence: PMID 22966478 Closed in the default model.

52. 2, 3-Dihydro-1H-Indole-5, 6-Dione Tautomerization
   2,3-Dihydro-1H-Indole-5,6-Dione => dopaminochrome  (cytosol) Closed in the default model.

53. 2, 3-Dihydro-1H-Indole-5, 6-Dione Glutathione Conjugation, EC 2.5.1.18
   GSH + 2,3-Dihydro-1H-Indole-5,6-Dione => 4-S-Glutathionyl-5,6-Dihydroxyindoline  (cytosol)
   Genes: GSTM2
   Evidence: PMID 24548101 Closed in the default model.